# Carbon fixation pathways in prokaryotes - Pseudoalteromonas sp. SM9913
KEGG pathway psm00720
Organism: Pseudoalteromonas sp. SM9913 (Prokaryotes > Bacteria > other Gammaproteobacteria > Pseudoalteromonas)
The steps and any description are KEGG's general ones. This genome's genes are matched to them by orthology.
Class: Metabolism > Energy metabolism

[Phosphate acetyltransferase-acetate kinase pathway, acetyl-CoA => acetate (module M00579, complete in this genome)]
Step 1: Acetyl-CoA <=> Acetyl phosphate. Acetyl-CoA + Orthophosphate <=> CoA + Acetyl phosphate (R00230, EC 2.3.1.8). Catalysed by phosphate acetyltransferase: PSM_A1358.
Step 2: Acetyl phosphate <=> Acetate. ATP + Acetate <=> ADP + Acetyl phosphate (R00315, EC 2.7.2.1). Catalysed by acetate kinase: PSM_A1359.

[Reductive citrate cycle (Arnon-Buchanan cycle) (module M00173, partly present)]
Step 1: Acetyl-CoA => Pyruvate. Reaction R01196 or R10866. No gene is listed for this step.
Step 2: Pyruvate => Phosphoenolpyruvate. ATP + Pyruvate + H2O <=> AMP + Phosphoenolpyruvate + Orthophosphate (R00199, EC 2.7.9.2). Catalysed by pyruvate, water dikinase: ppsA (PSM_B0636).
Step 3: Phosphoenolpyruvate => Oxaloacetate. Orthophosphate + Oxaloacetate <=> H2O + Phosphoenolpyruvate + CO2 (R00345, EC 4.1.1.31). Catalysed by phosphoenolpyruvate carboxylase: ppc (PSM_B0388).
Step 4: Oxaloacetate => (S)-Malate. (S)-Malate + NAD+ <=> Oxaloacetate + NADH + H+ (R00342, EC 1.1.1.37). Catalysed by malate dehydrogenase: mdh (PSM_A2695).
Step 5: (S)-Malate <=> Fumarate. (S)-Malate <=> Fumarate + H2O (R01082, EC 4.2.1.2). Catalysed by fumarate hydratase, class I: fumB (PSM_A1859); fumarate hydratase, class II: fumC (PSM_A0050).
Step 6: Fumarate <=> Succinate. Quinone + Succinate <=> Hydroquinone + Fumarate (R02164, EC 1.3.5.1). Catalysed by succinate dehydrogenase flavoprotein subunit: sdhA (PSM_A1621); succinate dehydrogenase iron-sulfur subunit: sdhB (PSM_A1620); succinate dehydrogenase cytochrome b subunit: sdhC (PSM_A1624); succinate dehydrogenase membrane anchor subunit: sdhD (PSM_A1622).
Step 7: Succinate => Succinyl-CoA. ATP + Succinate + CoA <=> ADP + Orthophosphate + Succinyl-CoA (R00405, EC 6.2.1.5). Catalysed by succinyl-CoA synthetase alpha subunit: sucD (PSM_A1616); succinyl-CoA synthetase beta subunit: sucC (PSM_A1617).
Step 8: Succinyl-CoA => 2-Oxoglutarate. Reaction R01197. No gene is listed for this step.
Step 9: 2-Oxoglutarate => Isocitrate. Isocitrate + NADP+ <=> 2-Oxoglutarate + CO2 + NADPH + H+ (R00267, EC 1.1.1.42). Catalysed by isocitrate dehydrogenase: PSM_A1311, icd (PSM_A1689).
Step 10: Isocitrate => cis-Aconitate. Isocitrate <=> cis-Aconitate + H2O (R01900, EC 4.2.1.3). Catalysed by aconitate hydratase 2 / 2-methylisocitrate dehydratase: acnB (PSM_A0202), PSM_A1319; aconitate hydratase A / 2-methylisocitrate dehydratase: acnA (PSM_A0172).
Step 11: cis-Aconitate => Citrate. Citrate <=> cis-Aconitate + H2O (R01325, EC 4.2.1.3). Catalysed by aconitate hydratase 2 / 2-methylisocitrate dehydratase: acnB, PSM_A1319; aconitate hydratase A / 2-methylisocitrate dehydratase: acnA.
Step 12: Citrate => (3S)-Citryl-CoA. Reaction R01322. No gene is listed for this step.
Step 13: (3S)-Citryl-CoA => Oxaloacetate + Acetyl-CoA. Reaction R00354. No gene is listed for this step.

[Further reactions]
  Acetyl-CoA => Malonyl-CoA. ATP + Acetyl-CoA + HCO3- <=> ADP + Orthophosphate + Malonyl-CoA (R00742, EC 6.4.1.2). Catalysed by acetyl-CoA carboxylase, biotin carboxylase subunit: accC (PSM_A2825); acetyl-CoA carboxylase carboxyl transferase subunit alpha: accA (PSM_A2077); acetyl-CoA carboxylase carboxyl transferase subunit beta: accD (PSM_A2140); acetyl-CoA carboxylase biotin carboxyl carrier protein: accB (PSM_A2826).
  Acetoacetyl-CoA => Acetyl-CoA. 2 Acetyl-CoA <=> CoA + Acetoacetyl-CoA (R00238, EC 2.3.1.9). Catalysed by acetyl-CoA C-acetyltransferase: PSM_A1499, PSM_A1564.
  10-Formyltetrahydrofolate => 5,10-Methenyltetrahydrofolate. 5,10-Methenyltetrahydrofolate + H2O <=> 10-Formyltetrahydrofolate + H+ (R01655, EC 3.5.4.9). Catalysed by methylenetetrahydrofolate dehydrogenase (NADP+) / methenyltetrahydrofolate cyclohydrolase: folD (PSM_A2126).
  5,10-Methenyltetrahydrofolate => 5,10-Methylenetetrahydrofolate. 5,10-Methylenetetrahydrofolate + NADP+ <=> 5,10-Methenyltetrahydrofolate + NADPH (R01220, EC 1.5.1.5). Catalysed by methylenetetrahydrofolate dehydrogenase (NADP+) / methenyltetrahydrofolate cyclohydrolase: folD.
  Acetate => Acetyl-CoA. ATP + Acetate + CoA <=> AMP + Diphosphate + Acetyl-CoA (R00235, EC 6.2.1.1). Catalysed by acetyl-CoA synthetase: acs (PSM_A2364).

[Modules complete in this genome]
  Phosphate acetyltransferase-acetate kinase pathway, acetyl-CoA => acetate (M00579)
